Pathway: Biosynthesis of cofactors - Corynebacterium glyciniphilum
KEGG pathway cgy01240
Organism: Corynebacterium glyciniphilum (Prokaryotes > Bacteria > Actinomycetota > Corynebacterium)
The steps and any description are KEGG's general ones. This genome's genes are matched to them by orthology.
Class: Pathway map

Heme biosynthesis, bacteria, glutamyl-tRNA => coproporphyrin III => heme (module M00926, complete in this genome)
Step 1: L-Glutamyl-tRNA(Glu) => (S)-4-Amino-5-oxopentanoate. L-Glutamyl-tRNA(Glu) + NADPH + H+ <=> (S)-4-Amino-5-oxopentanoate + tRNA(Glu) + NADP+ (R04109, EC 1.2.1.70). Catalysed by glutamyl-tRNA reductase: hemA (CGLY_03205).
Step 2: (S)-4-Amino-5-oxopentanoate => 5-Aminolevulinate. 5-Aminolevulinate <=> (S)-4-Amino-5-oxopentanoate (R02272, EC 5.4.3.8). Catalysed by glutamate-1-semialdehyde 2,1-aminomutase: hemL (CGLY_03240).
Step 3: 5-Aminolevulinate => Porphobilinogen. 2 5-Aminolevulinate <=> Porphobilinogen + 2 H2O (R00036, EC 4.2.1.24). Catalysed by porphobilinogen synthase: hemB (CGLY_03220).
Step 4: Porphobilinogen => Hydroxymethylbilane. 4 Porphobilinogen + H2O <=> Hydroxymethylbilane + 4 Ammonia (R00084, EC 2.5.1.61). Catalysed by hydroxymethylbilane synthase: hemC (CGLY_03210).
Step 5: Hydroxymethylbilane => Uroporphyrinogen III. Hydroxymethylbilane <=> Uroporphyrinogen III + H2O (R03165, EC 4.2.1.75). Catalysed by uroporphyrinogen III methyltransferase / synthase: hemD (CGLY_03215).
Step 6: Uroporphyrinogen III => Coproporphyrinogen III. Uroporphyrinogen III <=> Coproporphyrinogen III + 4 CO2 (R03197, EC 4.1.1.37). Catalysed by uroporphyrinogen decarboxylase: hemE (CGLY_08065).
Step 7: Coproporphyrinogen III => Coproporphyrin III. Coproporphyrinogen III + 3 Oxygen <=> Coproporphyrin III + 3 Hydrogen peroxide (R04178, EC 1.3.3.15). Catalysed by protoporphyrinogen/coproporphyrinogen III oxidase: CGLY_02545, CGLY_08070.
Step 8: Coproporphyrin III => Fe-coproporphyrin III. Fe-coproporphyrin III + 2 H+ <=> Coproporphyrin III + Fe2+ (R11329, EC 4.99.1.9). Catalysed by protoporphyrin/coproporphyrin ferrochelatase: hemH1 (CGLY_02630), hemH2 (CGLY_15660).
Step 9: Fe-coproporphyrin III => Heme. Fe-coproporphyrin III + 2 Hydrogen peroxide <=> Heme + 2 CO2 + 4 H2O (R11522, EC 1.3.98.5). Catalysed by hydrogen peroxide-dependent heme synthase: CGLY_08075.

Tetrahydrofolate biosynthesis, GTP => THF (module M00126, complete in this genome)
Step 1: GTP => Formamidopyrimidine nucleoside triphosphate. GTP + H2O <=> Formamidopyrimidine nucleoside triphosphate (R00428, EC 3.5.4.16). Catalysed by GTP cyclohydrolase IA: folE (CGLY_13655).
Step 2: Formamidopyrimidine nucleoside triphosphate => 2,5-Diaminopyrimidine nucleoside triphosphate. Formamidopyrimidine nucleoside triphosphate + H2O <=> 2,5-Diaminopyrimidine nucleoside triphosphate + Formate (R05046, EC 3.5.4.16). Catalysed by GTP cyclohydrolase IA: folE.
Step 3: 2,5-Diaminopyrimidine nucleoside triphosphate <=> 2,5-Diamino-6-(5'-triphosphoryl-3',4'-trihydroxy-2'-oxopentyl)-amino-4-oxopyrimidine (R05048, EC 3.5.4.16). Catalysed by GTP cyclohydrolase IA: folE.
Step 4: 2,5-Diamino-6-(5'-triphosphoryl-3',4'-trihydroxy-2'-oxopentyl)-amino-4-oxopyrimidine => 7,8-Dihydroneopterin 3'-triphosphate. 7,8-Dihydroneopterin 3'-triphosphate + H2O <=> 2,5-Diamino-6-(5'-triphosphoryl-3',4'-trihydroxy-2'-oxopentyl)-amino-4-oxopyrimidine (R04639, EC 3.5.4.16). Catalysed by GTP cyclohydrolase IA: folE.
Step 5: 7,8-Dihydroneopterin 3'-triphosphate => Dihydroneopterin phosphate. Reaction R04638. No gene is listed for this step.
Step 6: Dihydroneopterin phosphate => 7,8-Dihydroneopterin. Reaction R04621. No gene is listed for this step.
- Alternative to steps 5-6: 7,8-Dihydroneopterin 3'-triphosphate => 7,8-Dihydroneopterin. 7,8-Dihydroneopterin 3'-triphosphate + 3 H2O <=> 7,8-Dihydroneopterin + 3 Orthophosphate (R04620, EC 3.1.3.1). Catalysed by alkaline phosphatase: phoA (CGLY_01110); alkaline phosphatase D: pld (CGLY_10410).
Step 7: 7,8-Dihydroneopterin => 6-(Hydroxymethyl)-7,8-dihydropterin. 7,8-Dihydroneopterin <=> Glycolaldehyde + 6-(Hydroxymethyl)-7,8-dihydropterin (R03504, EC 4.1.2.25). Catalysed by 7,8-dihydroneopterin aldolase/epimerase/oxygenase: folXK (CGLY_13645).
Step 8: 6-(Hydroxymethyl)-7,8-dihydropterin => 6-Hydroxymethyl-7,8-dihydropterin diphosphate. ATP + 6-(Hydroxymethyl)-7,8-dihydropterin <=> AMP + 6-Hydroxymethyl-7,8-dihydropterin diphosphate (R03503, EC 2.7.6.3). Catalysed by 2-amino-4-hydroxy-6-hydroxymethyldihydropteridine diphosphokinase: folK (CGLY_13640).
Step 9: From the product of step 7: 6-(Hydroxymethyl)-7,8-dihydropterin => Dihydropteroate. 6-(Hydroxymethyl)-7,8-dihydropterin + 4-Aminobenzoate <=> Dihydropteroate + H2O (R03066, EC 2.5.1.15). Catalysed by dihydropteroate synthase: folP1 (CGLY_13650).
Step 10: From the product of step 8: 6-Hydroxymethyl-7,8-dihydropterin diphosphate => Dihydropteroate. 6-Hydroxymethyl-7,8-dihydropterin diphosphate + 4-Aminobenzoate <=> Diphosphate + Dihydropteroate (R03067, EC 2.5.1.15). Catalysed by dihydropteroate synthase: folP1.
Step 11: Dihydropteroate => Dihydrofolate. ATP + Dihydropteroate + L-Glutamate <=> ADP + Orthophosphate + Dihydrofolate (R02237, EC 6.3.2.12, 6.3.2.17). Catalysed by dihydrofolate synthase / folylpolyglutamate synthase: folC (CGLY_11470).
Step 12: Dihydrofolate <=> Tetrahydrofolate. Tetrahydrofolate + NAD+ <=> Dihydrofolate + NADH + H+ (R00936, EC 1.5.1.3). Catalysed by dihydrofolate reductase: folA (CGLY_12680). Alternatively: Tetrahydrofolate + NADP+ <=> Dihydrofolate + NADPH + H+ (R00939, EC 1.5.1.3). Catalysed by dihydrofolate reductase: folA.

Pyrimidine ribonucleotide biosynthesis, UMP => UDP/UTP,CDP/CTP (module M00052, complete in this genome)
Step 1: UMP <=> UDP. ATP + UMP <=> ADP + UDP (R00158, EC 2.7.4.22). Catalysed by uridylate kinase: pyrH (CGLY_07420).
Step 2: UDP <=> UTP. ATP + UDP <=> ADP + UTP (R00156, EC 2.7.4.6). Catalysed by nucleoside-diphosphate kinase: ndk (CGLY_11445).
Step 3: UTP => CTP. ATP + UTP + Ammonia <=> ADP + Orthophosphate + CTP (R00571, EC 6.3.4.2). Catalysed by CTP synthase: pyrG (CGLY_09180). Alternatively: ATP + UTP + L-Glutamine + H2O <=> ADP + Orthophosphate + CTP + L-Glutamate (R00573, EC 6.3.4.2). Catalysed by CTP synthase: pyrG.
Step 4: CTP <=> CDP. ATP + CDP <=> ADP + CTP (R00570, EC 2.7.4.6). Catalysed by nucleoside-diphosphate kinase: ndk.

Coenzyme A biosynthesis, pantothenate => CoA (module M00120, complete in this genome)
Step 1: Pantothenate => D-4'-Phosphopantothenate. ATP + Pantothenate <=> ADP + D-4'-Phosphopantothenate (R03018, EC 2.7.1.33). Catalysed by type I pantothenate kinase: coaA (CGLY_06155).
Step 2: D-4'-Phosphopantothenate => (R)-4'-Phosphopantothenoyl-L-cysteine. CTP + D-4'-Phosphopantothenate + L-Cysteine <=> CMP + Diphosphate + (R)-4'-Phosphopantothenoyl-L-cysteine (R04231, EC 6.3.2.5). Catalysed by phosphopantothenoylcysteine decarboxylase / phosphopantothenate---cysteine ligase: coaBC (CGLY_08360).
Step 3: (R)-4'-Phosphopantothenoyl-L-cysteine => Pantetheine 4'-phosphate. (R)-4'-Phosphopantothenoyl-L-cysteine <=> Pantetheine 4'-phosphate + CO2 (R03269, EC 4.1.1.36). Catalysed by phosphopantothenoylcysteine decarboxylase / phosphopantothenate---cysteine ligase: coaBC.
Step 4: Pantetheine 4'-phosphate => Dephospho-CoA. ATP + Pantetheine 4'-phosphate <=> Diphosphate + Dephospho-CoA (R03035, EC 2.7.7.3). Catalysed by pantetheine-phosphate adenylyltransferase: coaD (CGLY_07180).
Step 5: Dephospho-CoA => CoA. ATP + Dephospho-CoA <=> ADP + CoA (R00130, EC 2.7.1.24). Catalysed by dephospho-CoA kinase: coaE (CGLY_09340).

Biotin biosynthesis, pimeloyl-ACP/CoA => biotin (module M00123, complete in this genome)
Step 1: Pimeloyl-[acyl-carrier protein] => 8-Amino-7-oxononanoate. Pimeloyl-[acyl-carrier protein] + L-Alanine <=> 8-Amino-7-oxononanoate + Acyl-carrier protein + CO2 (R10124, EC 2.3.1.47). Catalysed by 8-amino-7-oxononanoate synthase: bioF (CGLY_02145).
Step 2: New starting compound: Pimeloyl-CoA => 8-Amino-7-oxononanoate. Pimeloyl-CoA + L-Alanine <=> 8-Amino-7-oxononanoate + CoA + CO2 (R03210, EC 2.3.1.47). Catalysed by 8-amino-7-oxononanoate synthase: bioF.
Step 3: 8-Amino-7-oxononanoate => 7,8-Diaminononanoate. S-Adenosyl-L-methionine + 8-Amino-7-oxononanoate <=> S-Adenosyl-4-methylthio-2-oxobutanoate + 7,8-Diaminononanoate (R03231, EC 2.6.1.62). Catalysed by adenosylmethionine---8-amino-7-oxononanoate aminotransferase: bioA (CGLY_02150).
Step 4: 7,8-Diaminononanoate => Dethiobiotin. ATP + 7,8-Diaminononanoate + CO2 <=> ADP + Orthophosphate + Dethiobiotin (R03182, EC 6.3.3.3). Catalysed by dethiobiotin synthetase: bioD (CGLY_02155).
Step 5: Dethiobiotin => Biotin. Dethiobiotin + Sulfur donor + 2 S-Adenosyl-L-methionine + 2 e- + 2 H+ <=> Biotin + 2 L-Methionine + 2 5'-Deoxyadenosine (R01078, EC 2.8.1.6). Catalysed by biotin synthase: bioB (CGLY_10095).

Adenine ribonucleotide biosynthesis, IMP => ADP,ATP (module M00049, complete in this genome)
Step 1: IMP => N6-(1,2-Dicarboxyethyl)-AMP. GTP + IMP + L-Aspartate <=> GDP + Orthophosphate + N6-(1,2-Dicarboxyethyl)-AMP (R01135, EC 6.3.4.4). Catalysed by adenylosuccinate synthase: purA (CGLY_14100).
Step 2: N6-(1,2-Dicarboxyethyl)-AMP => AMP. N6-(1,2-Dicarboxyethyl)-AMP <=> Fumarate + AMP (R01083, EC 4.3.2.2). Catalysed by adenylosuccinate lyase: purB (CGLY_13185).
Step 3: AMP => ADP. ATP + AMP <=> 2 ADP (R00127, EC 2.7.4.3). Catalysed by adenylate kinase: adk (CGLY_03870).
Step 4: ADP => ATP. ATP + NDP <=> ADP + Nucleoside triphosphate (R00331, EC 2.7.4.6). Catalysed by nucleoside-diphosphate kinase: ndk.

Lipoic acid biosynthesis, plants and bacteria, octanoyl-ACP => dihydrolipoyl-E2/H (module M00881, complete in this genome)
Step 1: Octanoyl-[acp] => [Lipoyl-carrier protein E2]-N6-octanoyl-L-lysine. Octanoyl-[acp] + Lipoyl-carrier protein E2 <=> [Lipoyl-carrier protein E2]-N6-octanoyl-L-lysine + Acyl-carrier protein (R12427, EC 2.3.1.181). Catalysed by lipoyl(octanoyl) transferase: lipB (CGLY_09925).
Step 2: [Lipoyl-carrier protein E2]-N6-octanoyl-L-lysine => Enzyme N6-(dihydrolipoyl)lysine. [Lipoyl-carrier protein E2]-N6-octanoyl-L-lysine + [Fe-S] cluster scaffold protein carrying a [4Fe-4S]2+ cluster + 2 S-Adenosyl-L-methionine + 2 Reduced [2Fe-2S] ferredoxin + 8 H+ <=> Enzyme N6-(dihydrolipoyl)lysine + [Fe-S] cluster scaffold protein + 2 Hydrogen sulfide + 4 Fe2+ + 2 L-Methionine + 2 5'-Deoxyadenosine + 2 Oxidized [2Fe-2S] ferredoxin (R12423, EC 2.8.1.8). Catalysed by lipoyl synthase: lipA2 (CGLY_09930).
Step 3: From the substrate of step 1: Octanoyl-[acp] => [Glycine cleavage system H]-N6-octanoyl-L-lysine. Octanoyl-[acp] + Glycine cleavage system H <=> [Glycine cleavage system H]-N6-octanoyl-L-lysine + Acyl-carrier protein (R12428, EC 2.3.1.181). Catalysed by lipoyl(octanoyl) transferase: lipB.
Step 4: [Glycine cleavage system H]-N6-octanoyl-L-lysine => Dihydrolipoylprotein. [Glycine cleavage system H]-N6-octanoyl-L-lysine + [Fe-S] cluster scaffold protein carrying a [4Fe-4S]2+ cluster + 2 S-Adenosyl-L-methionine + 2 Reduced [2Fe-2S] ferredoxin + 8 H+ <=> Dihydrolipoylprotein + [Fe-S] cluster scaffold protein + 2 Hydrogen sulfide + 4 Fe2+ + 2 L-Methionine + 2 5'-Deoxyadenosine + 2 Oxidized [2Fe-2S] ferredoxin (R12424, EC 2.8.1.8). Catalysed by lipoyl synthase: lipA2.

Heme biosynthesis, plants and bacteria, glutamate => heme (module M00121, partly present)
Step 1: L-Glutamate => L-Glutamyl-tRNA(Glu). tRNA(Glu) + L-Glutamate + ATP <=> L-Glutamyl-tRNA(Glu) + Diphosphate + AMP (R05578, EC 6.1.1.17). Catalysed by glutamyl-tRNA synthetase: gltX1 (CGLY_02370), gltX2 (CGLY_07095).
Step 2: L-Glutamyl-tRNA(Glu) => (S)-4-Amino-5-oxopentanoate. Reaction R04109 (hemA), as in step 1 of module M00926.
Step 3: (S)-4-Amino-5-oxopentanoate => 5-Aminolevulinate. Reaction R02272 (hemL), as in step 2 of module M00926.
Step 4: 5-Aminolevulinate => Porphobilinogen. Reaction R00036 (hemB), as in step 3 of module M00926.
Step 5: Porphobilinogen => Hydroxymethylbilane. Reaction R00084 (hemC), as in step 4 of module M00926.
Step 6: Hydroxymethylbilane => Uroporphyrinogen III. Reaction R03165 (hemD), as in step 5 of module M00926.
Step 7: Uroporphyrinogen III => Coproporphyrinogen III. Reaction R03197 (hemE), as in step 6 of module M00926.
Step 8: Coproporphyrinogen III => Protoporphyrinogen IX. Reaction R03220 or R06895. No gene is listed for this step.
Step 9: Protoporphyrinogen IX => Protoporphyrin. Protoporphyrinogen IX + 3 Oxygen <=> Protoporphyrin + 3 Hydrogen peroxide (R03222, EC 1.3.3.4). Catalysed by protoporphyrinogen/coproporphyrinogen III oxidase: CGLY_02545, CGLY_08070.
Step 10: Protoporphyrin => Heme. Protoporphyrin + Fe2+ <=> Heme + 2 H+ (R00310, EC 4.98.1.1). Catalysed by protoporphyrin/coproporphyrin ferrochelatase: hemH1, hemH2.

Riboflavin biosynthesis, plants and bacteria, GTP => riboflavin/FMN/FAD (module M00125, partly present)
Step 1: GTP => 2,5-Diamino-6-(5-phospho-D-ribosylamino)pyrimidin-4(3H)-one. GTP + 4 H2O <=> Formate + 2,5-Diamino-6-(5-phospho-D-ribosylamino)pyrimidin-4(3H)-one + 2 Orthophosphate (R00425, EC 3.5.4.25). Catalysed by 3,4-dihydroxy 2-butanone 4-phosphate synthase / GTP cyclohydrolase II: ribBA (CGLY_08410).
Step 2: 2,5-Diamino-6-(5-phospho-D-ribosylamino)pyrimidin-4(3H)-one => 5-Amino-6-(5'-phosphoribosylamino)uracil. 2,5-Diamino-6-(5-phospho-D-ribosylamino)pyrimidin-4(3H)-one + H2O <=> 5-Amino-6-(5'-phosphoribosylamino)uracil + Ammonia (R03459, EC 3.5.4.26). Catalysed by diaminohydroxyphosphoribosylaminopyrimidine deaminase / 5-amino-6-(5-phosphoribosylamino)uracil reductase: ribD (CGLY_08400).
Step 3: 5-Amino-6-(5'-phosphoribosylamino)uracil => 5-Amino-6-(5'-phospho-D-ribitylamino)uracil. 5-Amino-6-(5'-phospho-D-ribitylamino)uracil + NADP+ <=> 5-Amino-6-(5'-phosphoribosylamino)uracil + NADPH + H+ (R03458, EC 1.1.1.193). Catalysed by diaminohydroxyphosphoribosylaminopyrimidine deaminase / 5-amino-6-(5-phosphoribosylamino)uracil reductase: ribD.
Step 4: 5-Amino-6-(5'-phospho-D-ribitylamino)uracil => 5-Amino-6-(1-D-ribitylamino)uracil. Reaction R07280. No gene is listed for this step.
Step 5: New starting compound: D-Ribulose 5-phosphate => L-3,4-Dihydroxybutan-2-one 4-phosphate. D-Ribulose 5-phosphate <=> L-3,4-Dihydroxybutan-2-one 4-phosphate + Formate (R07281, EC 4.1.99.12). Catalysed by 3,4-dihydroxy 2-butanone 4-phosphate synthase / GTP cyclohydrolase II: ribBA.
Step 6: 5-Amino-6-(1-D-ribitylamino)uracil + L-3,4-Dihydroxybutan-2-one 4-phosphate => 6,7-Dimethyl-8-(D-ribityl)lumazine. 5-Amino-6-(1-D-ribitylamino)uracil + L-3,4-Dihydroxybutan-2-one 4-phosphate <=> 6,7-Dimethyl-8-(D-ribityl)lumazine + 2 H2O + Orthophosphate (R04457, EC 2.5.1.78). Catalysed by 6,7-dimethyl-8-ribityllumazine synthase: ribH (CGLY_08415).
Step 7: 6,7-Dimethyl-8-(D-ribityl)lumazine => Riboflavin. 2 6,7-Dimethyl-8-(D-ribityl)lumazine <=> Riboflavin + 5-Amino-6-(1-D-ribitylamino)uracil (R00066, EC 2.5.1.9). Catalysed by riboflavin synthase: ribE (CGLY_08405).
Step 8: Riboflavin => FMN. ATP + Riboflavin <=> ADP + FMN (R00549, EC 2.7.1.26). Catalysed by riboflavin kinase / FMN adenylyltransferase: ribF (CGLY_07725).
Step 9: FMN => FAD. ATP + FMN <=> Diphosphate + FAD (R00161, EC 2.7.7.2). Catalysed by riboflavin kinase / FMN adenylyltransferase: ribF.

Menaquinone biosynthesis, chorismate (+ polyprenyl-PP) => menaquinol (module M00116, partly present)
Step 1: Chorismate <=> Isochorismate. Reaction R01717. No gene is listed for this step.
Step 2: Isochorismate => 2-Succinyl-5-enolpyruvyl-6-hydroxy-3-cyclohexene-1-carboxylate. Isochorismate + 2-Oxoglutarate <=> 2-Succinyl-5-enolpyruvyl-6-hydroxy-3-cyclohexene-1-carboxylate + CO2 (R08165, EC 2.2.1.9). Catalysed by 2-succinyl-5-enolpyruvyl-6-hydroxy-3-cyclohexene-1-carboxylate synthase: menD (CGLY_03360).
Step 3: 2-Succinyl-5-enolpyruvyl-6-hydroxy-3-cyclohexene-1-carboxylate => (1R,6R)-6-Hydroxy-2-succinylcyclohexa-2,4-diene-1-carboxylate. Reaction R08166. No gene is listed for this step.
Step 4: (1R,6R)-6-Hydroxy-2-succinylcyclohexa-2,4-diene-1-carboxylate => 2-Succinylbenzoate. 2-Succinylbenzoate + H2O <=> (1R,6R)-6-Hydroxy-2-succinylcyclohexa-2,4-diene-1-carboxylate (R04031, EC 4.2.1.113). Catalysed by o-succinylbenzoate synthase: menC (CGLY_03350).
Step 5: 2-Succinylbenzoate => 2-Succinylbenzoyl-CoA. ATP + 2-Succinylbenzoate + CoA <=> AMP + Diphosphate + 2-Succinylbenzoyl-CoA (R04030, EC 6.2.1.26). Catalysed by o-succinylbenzoate---CoA ligase: CGLY_03325.
Step 6: 2-Succinylbenzoyl-CoA => 1,4-Dihydroxy-2-naphthoyl-CoA. 2-Succinylbenzoyl-CoA <=> 1,4-Dihydroxy-2-naphthoyl-CoA + H2O (R07263, EC 4.1.3.36). Catalysed by naphthoate synthase: menB (CGLY_03345).
Step 7: 1,4-Dihydroxy-2-naphthoyl-CoA => 1,4-Dihydroxy-2-naphthoate. 1,4-Dihydroxy-2-naphthoyl-CoA + H2O <=> 1,4-Dihydroxy-2-naphthoate + CoA (R07262, EC 3.1.2.28). Catalysed by 1,4-dihydroxy-2-naphthoyl-CoA hydrolase: CGLY_09030.
Step 8: 1,4-Dihydroxy-2-naphthoate + all-trans-Polyprenyl diphosphate => Demethylmenaquinol. all-trans-Polyprenyl diphosphate + 1,4-Dihydroxy-2-naphthoate <=> Demethylmenaquinol + Diphosphate + CO2 (R10757, EC 2.5.1.74). Catalysed by 1,4-dihydroxy-2-naphthoate polyprenyltransferase: menA (CGLY_03320).
Step 9: Demethylmenaquinol => Menaquinol. Demethylmenaquinol + S-Adenosyl-L-methionine <=> Menaquinol + S-Adenosyl-L-homocysteine (R09736, EC 2.1.1.163). Catalysed by demethylmenaquinone methyltransferase / 2-methoxy-6-polyprenyl-1,4-benzoquinol methylase: ubiE (CGLY_03370).

De novo pyrimidine biosynthesis, glutamine (+ PRPP) => UMP (module M00051, partly present)
Step 1: L-Glutamine => Carbamoyl phosphate. 2 ATP + L-Glutamine + HCO3- + H2O <=> 2 ADP + Orthophosphate + L-Glutamate + Carbamoyl phosphate (R00575, EC 6.3.5.5). Catalysed by carbamoyl-phosphate synthase large subunit: carB (CGLY_08335); carbamoyl-phosphate synthase small subunit: carA (CGLY_08330).
Step 2: Carbamoyl phosphate => N-Carbamoyl-L-aspartate. Carbamoyl phosphate + L-Aspartate <=> Orthophosphate + N-Carbamoyl-L-aspartate (R01397, EC 2.1.3.2). Catalysed by aspartate carbamoyltransferase catalytic subunit: pyrB (CGLY_08320).
Step 3: N-Carbamoyl-L-aspartate => (S)-Dihydroorotate. (S)-Dihydroorotate + H2O <=> N-Carbamoyl-L-aspartate (R01993, EC 3.5.2.3). Catalysed by dihydroorotase: pyrC (CGLY_08325).
Step 4: (S)-Dihydroorotate => Orotate. (S)-Dihydroorotate + Quinone <=> Orotate + Hydroquinone (R01868, EC 1.3.5.2). Catalysed by dihydroorotate dehydrogenase: pyrD (CGLY_08640).
Step 5: Orotate + 5-Phospho-alpha-D-ribose 1-diphosphate => Orotidine 5'-phosphate. Orotidine 5'-phosphate + Diphosphate <=> Orotate + 5-Phospho-alpha-D-ribose 1-diphosphate (R01870, EC 2.4.2.10). Catalysed by orotate phosphoribosyltransferase: pyrE (CGLY_14385).
Step 6: Orotidine 5'-phosphate => UMP. Orotidine 5'-phosphate <=> UMP + CO2 (R00965, EC 4.1.1.23). Catalysed by orotidine-5'-phosphate decarboxylase: pyrF (CGLY_08340).

Thiamine biosynthesis, prokaryotes, AIR (+ DXP/glycine) => TMP/TPP (module M00895, partly present)
Step 1: Sulfur-carrier protein => Adenylyl-[sulfur-carrier protein]. Reaction R07459. No gene is listed for this step.
Step 2: Adenylyl-[sulfur-carrier protein] => Thiocarboxy-[sulfur-carrier protein]. Reaction R07461. No gene is listed for this step.
Step 3: New starting compound: Glycine => Iminoglycine. Glycine + Oxygen <=> Iminoglycine + Hydrogen peroxide (R07463, EC 1.4.3.19). Catalysed by glycine oxidase: thiO (CGLY_09975).
Step 4: 1-Deoxy-D-xylulose 5-phosphate + Iminoglycine + Thiocarboxy-[sulfur-carrier protein] => 2-[(2R,5Z)-2-Carboxy-4-methylthiazol-5(2H)-ylidene]ethyl phosphate. 1-Deoxy-D-xylulose 5-phosphate + Iminoglycine + Thiocarboxy-[sulfur-carrier protein] <=> 2-[(2R,5Z)-2-Carboxy-4-methylthiazol-5(2H)-ylidene]ethyl phosphate + Sulfur-carrier protein + 2 H2O (R10247, EC 2.8.1.10). Catalysed by thiazole synthase: thiG (CGLY_09985).
Step 5: 2-[(2R,5Z)-2-Carboxy-4-methylthiazol-5(2H)-ylidene]ethyl phosphate => 2-(2-Carboxy-4-methylthiazol-5-yl)ethyl phosphate. Reaction R09977. No gene is listed for this step.
Step 6: New starting compound: Aminoimidazole ribotide => 4-Amino-2-methyl-5-(phosphooxymethyl)pyrimidine. Aminoimidazole ribotide + S-Adenosyl-L-methionine <=> 4-Amino-2-methyl-5-(phosphooxymethyl)pyrimidine + 5'-Deoxyadenosine + L-Methionine + Formate + CO (R03472, EC 4.1.99.17). Catalysed by phosphomethylpyrimidine synthase: thiC (CGLY_05175).
Step 7: 4-Amino-2-methyl-5-(phosphooxymethyl)pyrimidine => 4-Amino-5-hydroxymethyl-2-methylpyrimidine diphosphate. ATP + 4-Amino-2-methyl-5-(phosphooxymethyl)pyrimidine <=> ADP + 4-Amino-5-hydroxymethyl-2-methylpyrimidine diphosphate (R04509, EC 2.7.4.7). Catalysed by hydroxymethylpyrimidine/phosphomethylpyrimidine kinase: theD (CGLY_09025).
Step 8: 4-Amino-5-hydroxymethyl-2-methylpyrimidine diphosphate + 2-(2-Carboxy-4-methylthiazol-5-yl)ethyl phosphate => Thiamin monophosphate. 4-Amino-5-hydroxymethyl-2-methylpyrimidine diphosphate + 2-(2-Carboxy-4-methylthiazol-5-yl)ethyl phosphate <=> Thiamin monophosphate + Diphosphate + CO2 (R10712, EC 2.5.1.3). Catalysed by thiamine-phosphate pyrophosphorylase: CGLY_09020, thiE (CGLY_09970).
Step 9: Thiamin monophosphate => Thiamin diphosphate. ATP + Thiamin monophosphate <=> ADP + Thiamin diphosphate (R00617, EC 2.7.4.16). Catalysed by thiamine-monophosphate kinase: thiL (CGLY_07150).

NAD biosynthesis, aspartate => quinolinate => NAD (module M00115, partly present)
Step 1: L-Aspartate => Iminoaspartate. Reaction R00481 or R07410 or R07407. No gene is listed for this step.
Step 2: Iminoaspartate => Quinolinate. Quinolinate + 2 H2O + Orthophosphate <=> Iminoaspartate + Glycerone phosphate (R04292, EC 2.5.1.72). Catalysed by quinolinate synthase: nadA (CGLY_09605).
Step 3: Quinolinate => Nicotinate D-ribonucleotide. Nicotinate D-ribonucleotide + Diphosphate + CO2 <=> Quinolinate + 5-Phospho-alpha-D-ribose 1-diphosphate (R03348, EC 2.4.2.19). Catalysed by nicotinate-nucleotide pyrophosphorylase (carboxylating): nadC (CGLY_09600).
Step 4: Nicotinate D-ribonucleotide => Deamino-NAD+. ATP + Nicotinate D-ribonucleotide <=> Diphosphate + Deamino-NAD+ (R03005, EC 2.7.7.18). Catalysed by nicotinate-nucleotide adenylyltransferase: nadD (CGLY_11395).
Step 5: Deamino-NAD+ => NAD+. ATP + Deamino-NAD+ + L-Glutamine + H2O <=> AMP + Diphosphate + NAD+ + L-Glutamate (R00257, EC 6.3.5.1). Catalysed by NAD+ synthase (glutamine-hydrolysing): nadE (CGLY_02430).

Pantothenate biosynthesis, valine/L-aspartate => pantothenate (module M00119, partly present)
Step 1: L-Valine <=> 3-Methyl-2-oxobutanoic acid. L-Valine + 2-Oxoglutarate <=> 3-Methyl-2-oxobutanoic acid + L-Glutamate (R01214, EC 2.6.1.42). Catalysed by branched-chain amino acid aminotransferase: ilvE (CGLY_09905).
Step 2: 3-Methyl-2-oxobutanoic acid => 2-Dehydropantoate. 5,10-Methylenetetrahydrofolate + 3-Methyl-2-oxobutanoic acid + H2O <=> Tetrahydrofolate + 2-Dehydropantoate (R01226, EC 2.1.2.11). Catalysed by 3-methyl-2-oxobutanoate hydroxymethyltransferase: panB (CGLY_10060).
Step 3: 2-Dehydropantoate => (R)-Pantoate. Reaction R02472. No gene is listed for this step.
Step 4: New starting compound: L-Aspartate => beta-Alanine. L-Aspartate <=> beta-Alanine + CO2 (R00489, EC 4.1.1.11). Catalysed by aspartate 1-decarboxylase: panD (CGLY_13615).
Step 5: (R)-Pantoate + beta-Alanine => Pantothenate. ATP + (R)-Pantoate + beta-Alanine <=> AMP + Diphosphate + Pantothenate (R02473, EC 6.3.2.1). Catalysed by pantoate--beta-alanine ligase: panC (CGLY_13620).

Molybdenum cofactor biosynthesis, GTP => molybdenum cofactor (module M00880, partly present)
Step 1: GTP => (8S)-3',8-Cyclo-7,8-dihydroguanosine 5'-triphosphate. GTP + S-Adenosyl-L-methionine + Reduced acceptor <=> (8S)-3',8-Cyclo-7,8-dihydroguanosine 5'-triphosphate + 5'-Deoxyadenosine + L-Methionine + Acceptor (R09394, EC 4.1.99.22). Catalysed by GTP 3',8-cyclase: moaA (CGLY_03725).
Step 2: (8S)-3',8-Cyclo-7,8-dihydroguanosine 5'-triphosphate => Precursor Z. (8S)-3',8-Cyclo-7,8-dihydroguanosine 5'-triphosphate + H2O <=> Precursor Z + Diphosphate (R11372, EC 4.6.1.17). Catalysed by cyclic pyranopterin monophosphate synthase: moaC (CGLY_03775).
Step 3: Precursor Z => Molybdopterin. Precursor Z + 2 Thiocarboxy-[sulfur-carrier protein] <=> Molybdopterin + 2 Sulfur-carrier protein (R09395, EC 2.8.1.12). Catalysed by molybdopterin synthase catalytic subunit: moaE (CGLY_03785).
Step 4: Molybdopterin => Adenylated molybdopterin. Reaction R09726. No gene is listed for this step.
Step 5: Adenylated molybdopterin => Molybdoenzyme molybdenum cofactor. Adenylated molybdopterin + Molybdate <=> Molybdoenzyme molybdenum cofactor + AMP + H2O (R09735, EC 2.10.1.1). Catalysed by molybdopterin molybdotransferase: CGLY_03740, CGLY_03760, moeA1 (CGLY_04900).

C1-unit interconversion, prokaryotes (module M00140, partly present)
Step 1: Tetrahydrofolate => 5,10-Methylenetetrahydrofolate. 5,10-Methylenetetrahydrofolate + Glycine + H2O <=> Tetrahydrofolate + L-Serine (R00945, EC 2.1.2.1). Catalysed by glycine hydroxymethyltransferase: glyA (CGLY_06160).
Step 2: 5,10-Methylenetetrahydrofolate <=> 5,10-Methenyltetrahydrofolate. 5,10-Methylenetetrahydrofolate + NADP+ <=> 5,10-Methenyltetrahydrofolate + NADPH (R01220, EC 1.5.1.5). Catalysed by methylenetetrahydrofolate dehydrogenase (NADP+) / methenyltetrahydrofolate cyclohydrolase: folD (CGLY_04185).
Step 3: 5,10-Methenyltetrahydrofolate <=> 10-Formyltetrahydrofolate. 5,10-Methenyltetrahydrofolate + H2O <=> 10-Formyltetrahydrofolate + H+ (R01655, EC 3.5.4.9). Catalysed by methylenetetrahydrofolate dehydrogenase (NADP+) / methenyltetrahydrofolate cyclohydrolase: folD.
Step 4: 10-Formyltetrahydrofolate => Tetrahydrofolate. Reaction R00943. No gene is listed for this step.

Further reactions
- Uroporphyrinogen III => Precorrin 2. 2 S-Adenosyl-L-methionine + Uroporphyrinogen III <=> 2 S-Adenosyl-L-homocysteine + Precorrin 2 (R03194, EC 2.1.1.107). Catalysed by uroporphyrinogen III methyltransferase / synthase: hemD.
- 3-Ketoglutaryl-[acp] methyl ester => 3-Hydroxyglutaryl-[acp] methyl ester. 3-Ketoglutaryl-[acp] methyl ester + NADPH + H+ <=> 3-Hydroxyglutaryl-[acp] methyl ester + NADP+ (R10116, EC 1.1.1.100). Catalysed by 3-oxoacyl-[acyl-carrier protein] reductase: CGLY_06960, fabG2 (CGLY_09360), CGLY_10735, CGLY_11075, fabG3 (CGLY_11215), fabG5 (CGLY_15235).
- 3-Ketopimeloyl-[acp] methyl ester => 3-Hydroxypimeloyl-[acp] methyl ester. 3-Ketopimeloyl-[acp] methyl ester + NADPH + H+ <=> 3-Hydroxypimeloyl-[acp] methyl ester + NADP+ (R10120, EC 1.1.1.100). Catalysed by 3-oxoacyl-[acyl-carrier protein] reductase: CGLY_06960, fabG2, CGLY_10735, CGLY_11075, fabG3, fabG5.
- 2-Methoxy-6-all-trans-polyprenyl-1,4-benzoquinol => 5-Methoxy-2-methyl-3-(all-trans-polyprenyl)benzene-1,4-diol. S-Adenosyl-L-methionine + 2-Methoxy-6-all-trans-polyprenyl-1,4-benzoquinol <=> S-Adenosyl-L-homocysteine + 5-Methoxy-2-methyl-3-(all-trans-polyprenyl)benzene-1,4-diol (R09737, EC 2.1.1.201). Catalysed by demethylmenaquinone methyltransferase / 2-methoxy-6-polyprenyl-1,4-benzoquinol methylase: ubiE.
- Dimethylbenzimidazole => N1-(5-Phospho-alpha-D-ribosyl)-5,6-dimethylbenzimidazole. Nicotinate D-ribonucleotide + Dimethylbenzimidazole <=> Nicotinate + N1-(5-Phospho-alpha-D-ribosyl)-5,6-dimethylbenzimidazole + H+ (R04148, EC 2.4.2.21). Catalysed by nicotinate-nucleotide--dimethylbenzimidazole phosphoribosyltransferase: CGLY_09900.
- N1-(5-Phospho-alpha-D-ribosyl)-5,6-dimethylbenzimidazole => alpha-Ribazole. N1-(5-Phospho-alpha-D-ribosyl)-5,6-dimethylbenzimidazole + H2O <=> alpha-Ribazole + Orthophosphate (R04594, EC 3.1.3.73). Catalysed by alpha-ribazole phosphatase: CGLY_10070.
- D-Fructose 6-phosphate => D-Mannose 6-phosphate. D-Mannose 6-phosphate <=> D-Fructose 6-phosphate (R00772, EC 5.3.1.8). Catalysed by mannose-6-phosphate isomerase: manA (CGLY_04545).
- D-Mannose 1-phosphate => GDP-mannose. GTP + D-Mannose 1-phosphate <=> Diphosphate + GDP-mannose (R00885, EC 2.7.7.13). Catalysed by mannose-1-phosphate guanylyltransferase: manC (CGLY_04520).
- D-Glucose 1-phosphate => UDP-glucose. UTP + D-Glucose 1-phosphate <=> Diphosphate + UDP-glucose (R00289, EC 2.7.7.9). Catalysed by UTP--glucose-1-phosphate uridylyltransferase: CGLY_04895.
- 2-Oxo-3-hydroxy-4-phosphobutanoate <=> O-Phospho-4-hydroxy-L-threonine. O-Phospho-4-hydroxy-L-threonine + 2-Oxoglutarate <=> 2-Oxo-3-hydroxy-4-phosphobutanoate + L-Glutamate (R05085, EC 2.6.1.52). Catalysed by phosphoserine aminotransferase: serC (CGLY_12785).
- Pyridoxine phosphate => Pyridoxal phosphate. Pyridoxine phosphate + Oxygen <=> Hydrogen peroxide + Pyridoxal phosphate (R00278, EC 1.4.3.5). Catalysed by pyridoxamine 5'-phosphate oxidase: pdxH (CGLY_01405), CGLY_01455.
- Thiamin monophosphate => Thiamine. Thiamin monophosphate + H2O <=> Thiamine + Orthophosphate (R02135, EC 3.1.3.1). Catalysed by alkaline phosphatase: phoA.
- 8-Amino-7-(carboxyamino)nonanoate => Dethiobiotin. 8-Amino-7-(carboxyamino)nonanoate + ATP <=> Dethiobiotin + ADP + Orthophosphate (R12934, EC 6.3.3.3). Catalysed by dethiobiotin synthetase: bioD.
- D-Ribose 5-phosphate + D-Glyceraldehyde 3-phosphate + L-Glutamine => Pyridoxal phosphate. D-Ribose 5-phosphate + D-Glyceraldehyde 3-phosphate + L-Glutamine <=> Pyridoxal phosphate + L-Glutamate + 3 H2O + Orthophosphate (R10089, EC 4.3.3.6). Catalysed by pyridoxal 5'-phosphate synthase pdxS subunit: pdxS (CGLY_08125); pyridoxal 5'-phosphate synthase pdxT subunit: pdxT (CGLY_08135).
- Chorismate => 4-Amino-4-deoxychorismate. Chorismate + L-Glutamine <=> 4-Amino-4-deoxychorismate + L-Glutamate (R01716, EC 2.6.1.85). Catalysed by para-aminobenzoate synthetase component II: papA (CGLY_00355); para-aminobenzoate synthetase: pab (CGLY_12965).
- 4-Amino-4-deoxychorismate => 4-Aminobenzoate. 4-Amino-4-deoxychorismate <=> 4-Aminobenzoate + Pyruvate (R05553, EC 4.1.3.38). Catalysed by 4-amino-4-deoxychorismate lyase: pabC (CGLY_13060).
- Phylloquinone => Phylloquinol. Phylloquinone + NADH + H+ <=> Phylloquinol + NAD+ (R03816, EC 1.6.5.2). Catalysed by NAD(P)H dehydrogenase (quinone): CGLY_01725.
- Heme => Heme O. Heme + H2O + trans,trans-Farnesyl diphosphate <=> Heme O + Diphosphate (R07411, EC 2.5.1.141). Catalysed by heme o synthase: ctaB (CGLY_08495).
- Heme O => Heme A. Heme O + H2O + 2 Acceptor <=> Heme A + 2 Reduced acceptor (R07412, EC 1.17.99.9). Catalysed by heme a synthase: CGLY_00205, ctaA (CGLY_08500).
- GTP => 7,8-Dihydroneopterin 3'-triphosphate. GTP + H2O <=> 7,8-Dihydroneopterin 3'-triphosphate + Formate (R00424, EC 3.5.4.16). Catalysed by GTP cyclohydrolase IA: folE.
- 4-Methyl-5-(2-phosphooxyethyl)thiazole + 4-Amino-5-hydroxymethyl-2-methylpyrimidine diphosphate => Thiamin monophosphate. 4-Amino-5-hydroxymethyl-2-methylpyrimidine diphosphate + 4-Methyl-5-(2-phosphooxyethyl)thiazole <=> Diphosphate + Thiamin monophosphate (R03223, EC 2.5.1.3). Catalysed by thiamine-phosphate pyrophosphorylase: CGLY_09020, thiE.
- Menaquinone => Menaquinol. Menaquinone + H+ + NADH <=> Menaquinol + NAD+ (R02964, EC 1.6.5.2). Catalysed by NAD(P)H dehydrogenase (quinone): CGLY_01725.
- NAD+ => NADP+. ATP + NAD+ <=> ADP + NADP+ (R00104, EC 2.7.1.23). Catalysed by NAD+ kinase: ppnK (CGLY_09200).
- Dihydrofolate <=> Folate. Dihydrofolate + NAD+ <=> Folate + NADH + H+ (R02235, EC 1.5.1.3). Catalysed by dihydrofolate reductase: folA.
- Folate => Tetrahydrofolate. Tetrahydrofolate + 2 NAD+ <=> Folate + 2 NADH + 2 H+ (R00937, EC 1.5.1.3). Catalysed by dihydrofolate reductase: folA.
- Tetrahydrofolate <=> THF-L-glutamate. ATP + Tetrahydrofolate + L-Glutamate <=> ADP + Orthophosphate + THF-L-glutamate (R00942, EC 6.3.2.17). Catalysed by dihydrofolate synthase / folylpolyglutamate synthase: folC.
- Folate => Tetrahydrofolate. Tetrahydrofolate + 2 NADP+ <=> Folate + 2 NADPH + 2 H+ (R00940, EC 1.5.1.3). Catalysed by dihydrofolate reductase: folA.
- Dihydrofolate <=> Folate. Dihydrofolate + NADP+ <=> Folate + NADPH + H+ (R02236, EC 1.5.1.3). Catalysed by dihydrofolate reductase: folA.
- Thiamine => 5-(2-Hydroxyethyl)-4-methylthiazole + 4-Amino-5-hydroxymethyl-2-methylpyrimidine. Thiamine + H2O <=> 4-Amino-5-hydroxymethyl-2-methylpyrimidine + 5-(2-Hydroxyethyl)-4-methylthiazole + H+ (R02133, EC 3.5.99.2). Catalysed by thiaminase (transcriptional activator TenA): CGLY_04945.
- 4-Amino-5-hydroxymethyl-2-methylpyrimidine => 4-Amino-2-methyl-5-(phosphooxymethyl)pyrimidine. ATP + 4-Amino-5-hydroxymethyl-2-methylpyrimidine <=> ADP + 4-Amino-2-methyl-5-(phosphooxymethyl)pyrimidine (R03471, EC 2.7.1.49). Catalysed by hydroxymethylpyrimidine/phosphomethylpyrimidine kinase: theD.
- 5-(2-Hydroxyethyl)-4-methylthiazole => 4-Methyl-5-(2-phosphooxyethyl)thiazole. ATP + 5-(2-Hydroxyethyl)-4-methylthiazole <=> ADP + 4-Methyl-5-(2-phosphooxyethyl)thiazole (R04448, EC 2.7.1.50). Catalysed by hydroxyethylthiazole kinase: thiM (CGLY_09015).
- Enzyme N6-(dihydrolipoyl)lysine <=> Enzyme N6-(lipoyl)lysine. Enzyme N6-(dihydrolipoyl)lysine + NAD+ <=> Enzyme N6-(lipoyl)lysine + NADH + H+ (R07618, EC 1.8.1.4). Catalysed by dihydrolipoyl dehydrogenase: lpd (CGLY_02990).
- Pyridoxal <=> Pyridoxal phosphate. ATP + Pyridoxal <=> ADP + Pyridoxal phosphate (R00174, EC 2.7.1.35). Catalysed by pyridoxine kinase: pdxK (CGLY_08975).
- L-Methionine => S-Adenosyl-L-methionine. Orthophosphate + Diphosphate + S-Adenosyl-L-methionine <=> ATP + L-Methionine + H2O (R00177, EC 2.5.1.6). Catalysed by S-adenosylmethionine synthetase: metK (CGLY_08365).
- Nicotinamide => Nicotinate. Nicotinamide + H2O <=> Nicotinate + Ammonia (R01268, EC 3.5.1.19). Catalysed by nicotinamidase/pyrazinamidase: CGLY_06165.
- Nicotinate => Nicotinate D-ribonucleotide. Nicotinate D-ribonucleotide + Diphosphate + ADP + Orthophosphate <=> Nicotinate + 5-Phospho-alpha-D-ribose 1-diphosphate + ATP + H2O + H+ (R01724, EC 6.3.4.21). Catalysed by nicotinate phosphoribosyltransferase: pncB1 (CGLY_12360).
- Pyridoxine <=> Pyridoxine phosphate. ATP + Pyridoxine <=> ADP + Pyridoxine phosphate (R01909, EC 2.7.1.35). Catalysed by pyridoxine kinase: pdxK.
- L-Cysteine => [Enzyme]-S-sulfanylcysteine. [Enzyme]-cysteine + L-Cysteine <=> [Enzyme]-S-sulfanylcysteine + L-Alanine (R07460, EC 2.8.1.7). Catalysed by cysteine desulfurase: CGLY_06795.
- Octanoic acid => [Lipoyl-carrier protein E2]-N6-octanoyl-L-lysine. ATP + Octanoic acid + Lipoyl-carrier protein E2 <=> [Lipoyl-carrier protein E2]-N6-octanoyl-L-lysine + AMP + Diphosphate (R12429, EC 6.3.1.20). Catalysed by lipoate---protein ligase: CGLY_12135.
- 7,8-Dihydrobiopterin => Tetrahydrobiopterin. Tetrahydrobiopterin + NADP+ <=> 7,8-Dihydrobiopterin + NADPH + H+ (R11765, EC 1.5.1.3). Catalysed by dihydrofolate reductase: folA.
- THF-polyglutamate <=> THF-polyglutamate. ATP + THF-polyglutamate(n) + L-Glutamate <=> ADP + Orthophosphate + THF-polyglutamate(n+1) (R04241, EC 6.3.2.17). Catalysed by dihydrofolate synthase / folylpolyglutamate synthase: folC.

Modules complete in this genome
- Tetrahydrofolate biosynthesis, GTP => THF (M00126)
- Adenine ribonucleotide biosynthesis, IMP => ADP,ATP (M00049)
- Pyrimidine ribonucleotide biosynthesis, UMP => UDP/UTP,CDP/CTP (M00052)
- Coenzyme A biosynthesis, pantothenate => CoA (M00120)
- Biotin biosynthesis, pimeloyl-ACP/CoA => biotin (M00123)
- Lipoic acid biosynthesis, plants and bacteria, octanoyl-ACP => dihydrolipoyl-E2/H (M00881)
- Heme biosynthesis, bacteria, glutamyl-tRNA => coproporphyrin III => heme (M00926)
- Pyridoxal phosphate biosynthesis, R5P + glyceraldehyde-3P + glutamine => pyridoxal-P (M00916)
